One carbon pool by folate - Mesorhizobium sp. WSM4906
KEGG pathway mewm00670
Organism: Mesorhizobium sp. WSM4906 (Prokaryotes > Bacteria > Alphaproteobacteria > Mesorhizobium)
Derived from the reference map by orthology, which does not show that the pathway is active here.
Only part of this genome's gene assignments is listed here.
Class: Metabolism > Metabolism of cofactors and vitamins

Betaine biosynthesis, choline => betaine (module M00555, complete in this genome)
(1) Choline => Betaine aldehyde. Choline + Acceptor <=> Betaine aldehyde + Reduced acceptor (R01025, EC 1.1.99.1). Catalysed by choline dehydrogenase: betA (QAZ22_27420).
(2) Betaine aldehyde => Betaine. Betaine aldehyde + NAD+ + H2O <=> Betaine + NADH + 2 H+ (R02565, EC 1.2.1.8). Catalysed by betaine-aldehyde dehydrogenase: betB (QAZ22_27425). Alternatively: Betaine aldehyde + NADP+ + H2O <=> Betaine + NADPH + 2 H+ (R02566, EC 1.2.1.8). Catalysed by betaine-aldehyde dehydrogenase: betB.

Cysteine biosynthesis, homocysteine + serine => cysteine (module M00338, complete in this genome)
(1) L-Serine + L-Homocysteine => L-Cystathionine. L-Serine + L-Homocysteine <=> L-Cystathionine + H2O (R01290, EC 4.2.1.22). Catalysed by cystathionine beta-synthase: QAZ22_03970.
(2) L-Cystathionine => L-Cysteine. L-Cystathionine + H2O <=> L-Cysteine + Ammonia + 2-Oxobutanoate (R01001, EC 4.4.1.1). Catalysed by cystathionine gamma-lyase: QAZ22_03965, QAZ22_16295.

Methionine degradation (module M00035, partly present)
(1) L-Methionine => S-Adenosyl-L-methionine. Orthophosphate + Diphosphate + S-Adenosyl-L-methionine <=> ATP + L-Methionine + H2O (R00177, EC 2.5.1.6). Catalysed by S-adenosylmethionine synthetase: metK (QAZ22_00140), metK (QAZ22_07100).
(2) S-Adenosyl-L-methionine => S-Adenosyl-L-homocysteine. Reaction R04858.
(3) S-Adenosyl-L-homocysteine => L-Homocysteine. S-Adenosyl-L-homocysteine + H2O <=> Adenosine + L-Homocysteine (R00192, EC 3.13.2.1). Catalysed by adenosylhomocysteinase: ahcY (QAZ22_02770).
(4) L-Serine + L-Homocysteine => L-Cystathionine. Reaction R01290 (QAZ22_03970), as in step 1 of module M00338.

C1-unit interconversion, prokaryotes (module M00140, partly present)
(1) Tetrahydrofolate <=> 5,10-Methylenetetrahydrofolate. 5,10-Methylenetetrahydrofolate + Glycine + H2O <=> Tetrahydrofolate + L-Serine (R00945, EC 2.1.2.1). Catalysed by glycine hydroxymethyltransferase: glyA (QAZ22_07095), glyA (QAZ22_22155).
(2) 5,10-Methylenetetrahydrofolate <=> 5,10-Methenyltetrahydrofolate. Reaction R01220.
(3) 5,10-Methenyltetrahydrofolate <=> 10-Formyltetrahydrofolate. Reaction R01655.
(4) 10-Formyltetrahydrofolate <=> Tetrahydrofolate. Tetrahydrofolate + Formate + ATP <=> ADP + Orthophosphate + 10-Formyltetrahydrofolate (R00943, EC 6.3.4.3). Catalysed by formate--tetrahydrofolate ligase: QAZ22_12695.

Further reactions
Tetrahydrofolate <=> 5,10-Methylenetetrahydrofolate. [Protein]-S8-aminomethyldihydrolipoyllysine + Tetrahydrofolate <=> Dihydrolipoylprotein + 5,10-Methylenetetrahydrofolate + Ammonia (R04125, EC 2.1.2.10). Catalysed by glycine cleavage system T protein (aminomethyltransferase): gcvT (QAZ22_18535).
5,10-Methenyltetrahydrofolate => Folinic acid. Folinic acid <=> 5,10-Methenyltetrahydrofolate + H2O (R02300, EC 2.1.2.10). Catalysed by glycine cleavage system T protein (aminomethyltransferase): gcvT.
5,10-Methenyltetrahydrofolate => Tetrahydrofolate. 5'-Phosphoribosylglycinamide + 5,10-Methenyltetrahydrofolate + H2O <=> 5'-Phosphoribosyl-N-formylglycinamide + Tetrahydrofolate (R04326, EC 2.1.2.2). Catalysed by phosphoribosylglycinamide formyltransferase 1: purN (QAZ22_25850).
10-Formyltetrahydrofolate <=> Tetrahydrofolate. 10-Formyltetrahydrofolate + 5'-Phosphoribosylglycinamide <=> Tetrahydrofolate + 5'-Phosphoribosyl-N-formylglycinamide (R04325, EC 2.1.2.2). Catalysed by phosphoribosylglycinamide formyltransferase 1: purN.
10-Formyltetrahydrofolate <=> Tetrahydrofolate. 10-Formyltetrahydrofolate + 1-(5'-Phosphoribosyl)-5-amino-4-imidazolecarboxamide <=> Tetrahydrofolate + 1-(5'-Phosphoribosyl)-5-formamido-4-imidazolecarboxamide (R04560, EC 2.1.2.3). Catalysed by phosphoribosylaminoimidazolecarboxamide formyltransferase / IMP cyclohydrolase: purH (QAZ22_05410).

Other genes on the map
gcvP (QAZ22_18525): glycine cleavage system P protein (glycine dehydrogenase) [K00281; EC 1.4.4.2]
lpdA (QAZ22_04185): dihydrolipoyl dehydrogenase [K00382; EC 1.8.1.4]
lpdA (QAZ22_04760): dihydrolipoyl dehydrogenase [K00382; EC 1.8.1.4]
lpdA (QAZ22_21160): dihydrolipoyl dehydrogenase [K00382; EC 1.8.1.4]
gcvH (QAZ22_18530): glycine cleavage system H protein [K02437]

Modules complete in this genome
Cysteine biosynthesis, homocysteine + serine => cysteine (M00338)
Betaine biosynthesis, choline => betaine (M00555)
Glycine cleavage system (M00621)
